Cardiolipin Biosynthesis CL(a-13:0/i-19:0/18:2(9Z,11Z)/i-24:0) (SMP0047530, PW048436)

Organism: Homo sapiens
Category: Disease

Description
Cardiolipin (CL) is an important component of the inner mitochondrial membrane where it constitutes about 20% of the total lipid composition. It is essential for the optimal function of numerous enzymes that are involved in mitochondrial energy metabolism. (Wikipedia) Cardiolipin biosynthesis occurs mainly in the mitochondria, but there also exists an alternative synthesis route for CDP-diacylglycerol that takes place in the endoplasmic reticulum. This second route may supplement this pathway. All membrane-localized enzymes are coloured dark green in the image. First, dihydroxyacetone phosphate (or glycerone phosphate) from glycolysis is used by the cytosolic enzyme glycerol-3-phosphate dehydrogenase [NAD(+)] to synthesize sn-glycerol 3-phosphate. Second, the mitochondrial outer membrane enzyme glycerol-3-phosphate acyltransferase esterifies an acyl-group to the sn-1 position of sn-glycerol 3-phosphate to form 1-acyl-sn-glycerol 3-phosphate (lysophosphatidic acid or LPA). Third, the enzyme 1-acyl-sn-glycerol-3-phosphate acyltransferase converts LPA into phosphatidic acid (PA or 1,2-diacyl-sn-glycerol 3-phosphate) by esterifying an acyl-group to the sn-2 position of the glycerol backbone. PA is then transferred to the inner mitochondrial membrane to continue cardiolipin synthesis. Fourth, magnesium-dependent phosphatidate cytidylyltransferase catalyzes the conversion of PA into CDP-diacylglycerol. Fifth, CDP-diacylglycerol--glycerol-3-phosphate 3-phosphatidyltransferase synthesizes phosphatidylglycerophosphate (PGP). Sixth, phosphatidylglycerophosphatase and protein-tyrosine phosphatase dephosphorylates PGP to form phosphatidylglycerol (PG). Last, cardiolipin synthase catalyzes the synthesis of cardiolipin by transferring a phosphatidyl group from a second CDP-diacylglycerol to PG. It requires a divalent metal cation cofactor. Newly synthesized cardiolipins undergo remodeling, a process carried out by the enzyme tafazzin. A mutated tafazzin gene disrupts this post-synthetic remodeling and causes Barth syndrome (BTHS), an X-linked human disease (PMID: 16973164). BTHS patients seem to lack acyl specificity and consequently, many potential cardiolipin species can exist (PMID: 16226238).

Proteins
Phosphatidate cytidylyltransferase 2 (CDS2, O95674); Cardiolipin synthase (CRLS1, Q9UJA2); CDP-diacylglycerol--glycerol-3-phosphate 3-phosphatidyltransferase, mitochondrial (PGS1, Q32NB8); Glycerol-3-phosphate acyltransferase 1, mitochondrial (GPAM, Q9HCL2); Glycerol-3-phosphate dehydrogenase [NAD(+)], cytoplasmic (GPD1, P21695); Phosphatidylglycerophosphatase and protein-tyrosine phosphatase 1 (PTPMT1, Q8WUK0); 1-acyl-sn-glycerol-3-phosphate acyltransferase epsilon (AGPAT5, Q9NUQ2)

Metabolites
Anteisotridecanoyl-CoA; CDP-DG(18:2(9Z,11Z)/i-24:0); CDP-DG(a-13:0/i-19:0); CL(a-13:0/i-19:0/18:2(9Z,11Z)/i-24:0); Coenzyme A; Cytidine monophosphate; Cytidine triphosphate; Dihydroxyacetone phosphate; Glycerol 3-phosphate; Hydrogen Ion; Isononadecanoyl-CoA; LPA(a-13:0/0:0); NAD; NADH; PA(a-13:0/i-19:0); PG(a-13:0/i-19:0); PGP(a-13:0/i-19:0); Phosphate; Pyrophosphate; Water

Steps
1. NADH + Dihydroxyacetone phosphate + Hydrogen Ion => NAD + Glycerol 3-phosphate; enzyme: Glycerol-3-phosphate dehydrogenase [NAD(+)], cytoplasmic (GPD1)
2. Anteisotridecanoyl-CoA + Glycerol 3-phosphate => Coenzyme A + LPA(a-13:0/0:0); enzyme: Glycerol-3-phosphate acyltransferase 1, mitochondrial (GPAM)
3. LPA(a-13:0/0:0) + Isononadecanoyl-CoA => Coenzyme A + PA(a-13:0/i-19:0); enzyme: 1-acyl-sn-glycerol-3-phosphate acyltransferase epsilon (AGPAT5)
4. Cytidine triphosphate + PA(a-13:0/i-19:0) => CDP-DG(a-13:0/i-19:0) + Pyrophosphate; enzyme: Phosphatidate cytidylyltransferase 2 (CDS2); EC 2.7.7.41
5. CDP-DG(a-13:0/i-19:0) + Glycerol 3-phosphate => Cytidine monophosphate + PGP(a-13:0/i-19:0); enzyme: CDP-diacylglycerol--glycerol-3-phosphate 3-phosphatidyltransferase, mitochondrial (PGS1); EC 2.7.8.5
6. Water + PGP(a-13:0/i-19:0) => PG(a-13:0/i-19:0) + Phosphate; enzyme: Phosphatidylglycerophosphatase and protein-tyrosine phosphatase 1 (PTPMT1)
7. PG(a-13:0/i-19:0) + CDP-DG(18:2(9Z,11Z)/i-24:0) => Cytidine monophosphate + CL(a-13:0/i-19:0/18:2(9Z,11Z)/i-24:0); enzyme: Cardiolipin synthase (CRLS1)

Linked pathways
Glycolysis via Dihydroxyacetone phosphate

References
PMID 16678169, PMID 21173190, PMID 22409430, PMID 18238778, PMID 16460752, PMID 24549054, PMID 7772607, PMID 14702039, PMID 17974005